Gut microbiome atlas model msp_1217: Glycerophospholipid metabolism
Organism: Eggerthella sp. CAG:1427 (metagenomic species pangenome msp_1217)
9 reactions.
The model file names no subsystems; reactions are grouped by the subsystem or pathway that their identifiers have in BiGG, VMH, KEGG or MetaCyc, so a group may be only a fragment of its pathway.

1. CTP:choline-phosphate cytidylyltransferase, EC 2.7.7.15
   CTP + Phosphocholine <=> PPi + CDPcholine  (cytosol)

2. CTP:phosphatidate cytidyltransferase, EC 2.7.7.41
   CTP + 1,2-diacyl-sn-glycerol 3-phosphate <=> PPi + CDP-diacylglycerol  (cytosol)

3. CDPdiacylglycerol:sn-glycerol-3-phosphate 3-phosphatidyltransferase, EC 2.7.8.5
   Glycerol-3-phosphate + CDP-diacylglycerol => CMP + Phosphatidylglycerophosphate  (cytosol)

4. Phosphatidylglycerophosphate phosphohydrolase, EC 3.1.3.27
   H2O + Phosphatidylglycerophosphate => Phosphate + H+ + Phosphatidylglycerol  (cytosol)

5. rxn06081, EC 2.7.8.-
   CDP-diacylglycerol + Phosphatidylglycerol => CMP + Cardiolipin  (cytosol)

6. rxn06233, EC 1.1.1.101
   NADPH + H+ + Acylglycerone phosphate => NADP + 1-Acyl-sn-glycerol 3-phosphate  (cytosol)

7. sn-Glycerol-3-phosphate:NAD+ 2-oxidoreductase, EC 1.1.1.8, 1.1.1.94, 1.1.1.261
   NADH + H+ + Glycerone-phosphate => NAD + Glycerol-3-phosphate  (cytosol)

8. sn-Glycerol-3-phosphate:(acceptor) 2-oxidoreductase, EC 1.1.99.5
   FAD + Glycerol-3-phosphate <=> Glycerone-phosphate + FADH2  (cytosol)

9. CTP:sn-glycerol-3-phosphate cytidylyltransferase, EC 2.7.7.39
   CTP + Glycerol-3-phosphate <=> PPi + CDPglycerol  (cytosol)